Pathway: Biosynthesis of siderophore group nonribosomal peptides - Plantactinospora sp. KBS50
KEGG pathway plk01053
Organism: Plantactinospora sp. KBS50 (Prokaryotes > Bacteria > Actinomycetota > Plantactinospora)
Projected from a reference pathway through KEGG orthologs, so not all of it need apply to this organism.
Class: Metabolism > Metabolism of terpenoids and polyketides

Reactions:
- Chorismate <=> Isochorismate (R01717, EC 5.4.4.2). Catalysed by isochorismate synthase: CIK06_16695.
- Isochorismate => (2S,3S)-2,3-Dihydro-2,3-dihydroxybenzoate. Isochorismate + H2O <=> (2S,3S)-2,3-Dihydro-2,3-dihydroxybenzoate + Pyruvate (R03037, EC 3.3.2.1). Catalysed by bifunctional isochorismate lyase / aryl carrier protein: CIK06_16685.
- (2S,3S)-2,3-Dihydro-2,3-dihydroxybenzoate => 2,3-Dihydroxybenzoate. (2S,3S)-2,3-Dihydro-2,3-dihydroxybenzoate + NAD+ <=> 2,3-Dihydroxybenzoate + NADH + H+ (R01505, EC 1.3.1.28). Catalysed by 2,3-dihydro-2,3-dihydroxybenzoate dehydrogenase: CIK06_16700.
- 2,3-Dihydroxybenzoate => Enterochelin. 6 ATP + 3 2,3-Dihydroxybenzoate + 3 L-Serine <=> Enterochelin + 6 AMP + 6 Diphosphate (R07644, EC 6.3.2.14). Catalysed by bifunctional isochorismate lyase / aryl carrier protein: CIK06_16685; 2,3-dihydroxybenzoate---[aryl-carrier protein] ligase: entE (CIK06_16690).
